One subsystem of AGORA2 Streptococcus salivarius K12, a genome-scale metabolic model of Streptococcus salivarius K12, version 2.01: 140 reactions and 113 genes.

1. 4-aminobenzoic acid transport via proton symport
   4-Aminobenzoate [extracellular space] + H+ [extracellular space] -> 4-Aminobenzoate [cytosol] + H+ [cytosol]

2. Acetaldehyde Reversible Transport
   Acetaldehyde [extracellular space] <-> Acetaldehyde [cytosol]

3. N-acetylglucosamine transport via proton symport irreversible
   N-acetyl-D-glucosamine [extracellular space] + H+ [extracellular space] -> N-acetyl-D-glucosamine [cytosol] + H+ [cytosol]

4. N-Acetyl-D-glucosamine transport via PEP:Pyr PTS, EC 2.7.1.69
   N-acetyl-D-glucosamine [extracellular space] + Phosphoenolpyruvate [cytosol] -> N-acetyl-D-glucosamine 6-phosphate(2-) [cytosol] + Pyruvate [cytosol]
   Genes: unknown genes and RSSL_RS04120

5. R acetoin diffusion
   (R)-Acetoin [extracellular space] <-> (R)-Acetoin [cytosol]

6. acetate transporter
   Acetate [extracellular space] <-> Acetate [cytosol]

7. adenine transport in via proton symport
   Adenine [extracellular space] + H+ [extracellular space] -> Adenine [cytosol] + H+ [cytosol]

8. Adenosylcobalamin transport via ABC system
   Adenosylcobalamin [extracellular space] + ATP [cytosol] + H2O [cytosol] -> Adenosylcobalamin [cytosol] + ADP [cytosol] + H+ [cytosol] + phosphate [cytosol]
   Genes: 1200793.3.660_56.peg or 1200793.3.661_54.peg or 1200793.3.662_55.peg

9. L-alanyl-L-aspartate transport via ABC system
   L-alanyl-L-aspartate [extracellular space] + ATP [cytosol] + H2O [cytosol] -> ADP [cytosol] + L-alanyl-L-aspartate [cytosol] + H+ [cytosol] + phosphate [cytosol]
   Genes: RSSL_RS07355 or RSSL_RS07365 or RSSL_RS07360 or (RSSL_RS07375 or RSSL_RS09355 or RSSL_RS07380)

10. L-alanyl-L-glutamine transport via ABC system
   L-alanyl-L-glutamine [extracellular space] + ATP [cytosol] + H2O [cytosol] -> ADP [cytosol] + L-alanyl-L-glutamine [cytosol] + H+ [cytosol] + phosphate [cytosol]
   Genes: RSSL_RS07355 or RSSL_RS07365 or RSSL_RS07360 or (RSSL_RS09355 or RSSL_RS07380 or RSSL_RS07375)

11. L-alanyl-L-glutamate transport via ABC system
   L-alanyl-L-glutamate [extracellular space] + ATP [cytosol] + H2O [cytosol] -> ADP [cytosol] + L-alanyl-L-glutamate [cytosol] + H+ [cytosol] + phosphate [cytosol]
   Genes: RSSL_RS07355 or RSSL_RS07365 or RSSL_RS07360 or (RSSL_RS09355 or RSSL_RS07380 or RSSL_RS07375)

12. L-alanylglycine transport via ABC system
   L-alanylglycine [extracellular space] + ATP [cytosol] + H2O [cytosol] -> ADP [cytosol] + L-alanylglycine [cytosol] + H+ [cytosol] + phosphate [cytosol]
   Genes: RSSL_RS07355 or RSSL_RS07365 or RSSL_RS07360 or (RSSL_RS09355 or RSSL_RS07380 or RSSL_RS07375)

13. L-alanyl-L-histidine transport via ABC system
   L-alanyl-L-histidine [extracellular space] + ATP [cytosol] + H2O [cytosol] -> ADP [cytosol] + L-alanyl-L-histidine [cytosol] + H+ [cytosol] + phosphate [cytosol]
   Genes: RSSL_RS07355 or RSSL_RS07365 or RSSL_RS07360 or (RSSL_RS07375 or RSSL_RS09355 or RSSL_RS07380)

14. L-alanyl-L-leucine transport via ABC system
   L-alanyl-L-leucine [extracellular space] + ATP [cytosol] + H2O [cytosol] -> ADP [cytosol] + L-alanyl-L-leucine [cytosol] + H+ [cytosol] + phosphate [cytosol]
   Genes: RSSL_RS07355 or RSSL_RS07365 or RSSL_RS07360 or (RSSL_RS07380 or RSSL_RS09355 or RSSL_RS07375)

15. L-alanyl-L-threonine transport via ABC system
   L-alanyl-L-threonine [extracellular space] + ATP [cytosol] + H2O [cytosol] -> ADP [cytosol] + L-alanyl-L-threonine [cytosol] + H+ [cytosol] + phosphate [cytosol]
   Genes: RSSL_RS07355 or RSSL_RS07365 or RSSL_RS07360 or (RSSL_RS09355 or RSSL_RS07380 or RSSL_RS07375)

16. L-Alanine Reversible Transport via Proton Symport
   L-alanine [extracellular space] + H+ [extracellular space] <-> L-alanine [cytosol] + H+ [cytosol]

17. arbutin transport via PEP:Pyr PTS
   Arbutin [extracellular space] + Phosphoenolpyruvate [cytosol] -> Arbutin 6-phosphate [cytosol] + Pyruvate [cytosol]
   Genes: (RSSL_RS09985 or RSSL_RS09980) and (RSSL_RS09980 or RSSL_RS09985) and RSSL_RS04120 and (RSSL_RS09980 or RSSL_RS09985) and unknown gene

18. L-arabinose transport via ABC system, EC 3.6.3.17
   L-arabinose [extracellular space] + ATP [cytosol] + H2O [cytosol] -> ADP [cytosol] + L-arabinose [cytosol] + H+ [cytosol] + phosphate [cytosol]
   Genes: RSSL_RS05230

19. L-arganine reversible transport via proton symport
   L-arginine [extracellular space] + H+ [extracellular space] <-> L-arginine [cytosol] + H+ [cytosol]

20. arsenobetaine transport in via proton symport
   Arsenobetaine [extracellular space] + H+ [extracellular space] <-> Arsenobetaine [cytosol] + H+ [cytosol]
   Genes: RSSL_RS02710 or RSSL_RS06340

21. L-aspartate reversible transport via proton symport
   L-aspartate [extracellular space] + H+ [extracellular space] <-> L-aspartate [cytosol] + H+ [cytosol]

22. Biotin transport via ABC system
   ATP [cytosol] + Biotin [extracellular space] + H2O [cytosol] -> ADP [cytosol] + Biotin [cytosol] + H+ [cytosol] + phosphate [cytosol]
   Genes: 1200793.3.701_16.peg

23. Benzamide transport via proton symport
   Benzamide [extracellular space] + H+ [extracellular space] <-> Benzamide [cytosol] + H+ [cytosol]

24. beta-glucuronidase reaction product export Benzoate
   benzoate [cytosol] -> benzoate [extracellular space]

25. Calcium transport via proton antiport, irreversible
   calcium(2+) [extracellular space] + H+ [cytosol] -> calcium(2+) [cytosol] + H+ [extracellular space]

26. Cob(1)alamin transport via ABC system, EC 3.6.3.33
   ATP [cytosol] + Cob(I)alamin [extracellular space] + H2O [cytosol] -> ADP [cytosol] + Cob(I)alamin [cytosol] + H+ [cytosol] + phosphate [cytosol]
   Genes: RSSL_RS03585 and unknown gene and RSSL_RS03575 and RSSL_RS03580

27. Cob(II)alamin transport via ABC system
   ATP [cytosol] + Cob(II)alamin [extracellular space] + H2O [cytosol] -> ADP [cytosol] + Cob(II)alamin [cytosol] + H+ [cytosol] + phosphate [cytosol]
   Genes: RSSL_RS03575 and RSSL_RS03585 and RSSL_RS03580

28. cadmium transport out via ABC system, EC 3.6.3.3, 3.6.3.46
   ATP [cytosol] + Cadmium [cytosol] + H2O [cytosol] -> ADP [cytosol] + Cadmium [extracellular space] + H+ [cytosol] + phosphate [cytosol]
   Genes: RSSL_RS03510 or RSSL_RS05565

29. cadmium transport out via antiport, reversible
   Cadmium [cytosol] + H+ [extracellular space] + potassium [extracellular space] <-> Cadmium [extracellular space] + H+ [cytosol] + potassium [cytosol]
   Genes: RSSL_RS05590

30. potassium transport via uniport reversible (facilitated diffusion)
   potassium [extracellular space] <-> potassium [cytosol]

31. potassium proton antiporter irreversible
   H+ [extracellular space] + potassium [cytosol] -> H+ [cytosol] + potassium [extracellular space]
   Genes: (RSSL_RS01445 or RSSL_RS01610) or (RSSL_RS01605 or RSSL_RS01450)

32. Zinc transport out via antiport
   H+ [extracellular space] + potassium [extracellular space] + Zinc [cytosol] <-> H+ [cytosol] + potassium [cytosol] + Zinc [extracellular space]
   Genes: RSSL_RS05590

33. zinc transport via ABC system, EC 3.6.3.5
   ATP [cytosol] + H2O [cytosol] + Zinc [extracellular space] -> ADP [cytosol] + H+ [cytosol] + phosphate [cytosol] + Zinc [cytosol]
   Genes: (RSSL_RS01085 or RSSL_RS01240) and unknown gene and RSSL_RS01090

34. cellobiose transport via PEPPyr PTS
   cellobiose [extracellular space] + Phosphoenolpyruvate [cytosol] -> 6-Phospho-beta-D-glucosyl-(1,4)-D-glucose [cytosol] + Pyruvate [cytosol]
   Genes: unknown gene and RSSL_RS06645

35. L-cysteinylglycine transport via ABC system
   ATP [cytosol] + L-cysteinylglycine [extracellular space] + H2O [cytosol] -> ADP [cytosol] + L-cysteinylglycine [cytosol] + H+ [cytosol] + phosphate [cytosol]
   Genes: RSSL_RS07355 or RSSL_RS07365 or RSSL_RS07360 or (RSSL_RS07380 or RSSL_RS09355 or RSSL_RS07375)

36. CO2 Transporter via Diffusion
   CO2 [extracellular space] <-> CO2 [cytosol]

37. cobalt transport in/out via permease (no H+)
   Co2+ [cytosol] <-> Co2+ [extracellular space]
   Genes: RSSL_RS08970 or RSSL_RS07970

38. L-cysteine transport via ABC system, EC 3.6.3.21
   ATP [cytosol] + L-cysteine [extracellular space] + H2O [cytosol] -> ADP [cytosol] + L-cysteine [cytosol] + H+ [cytosol] + phosphate [cytosol]
   Genes: 1200793.3.1654_20.peg or 1200793.3.1655_19.peg or 1200793.3.265_19.peg

39. diacetyl transport out via proton antiport
   Diacetyl [cytosol] + H+ [extracellular space] -> Diacetyl [extracellular space] + H+ [cytosol]

40. M-diaminopimelic acid ABC transport
   meso-2,6-Diaminoheptanedioate [extracellular space] + ATP [cytosol] + H2O [cytosol] -> meso-2,6-Diaminoheptanedioate [cytosol] + ADP [cytosol] + H+ [cytosol] + phosphate [cytosol]

41. Gemcitabine (2,2-difluorodeoxycytidine) Purine nucleoside ABC transporter
   ATP [cytosol] + Gemcitabine [extracellular space] + H2O [cytosol] -> ADP [cytosol] + Gemcitabine [cytosol] + H+ [cytosol] + phosphate [cytosol]

42. 2,2-Difluorodeoxyuridine export
   2,2-Difluorodeoxyuridine [cytosol] -> 2,2-Difluorodeoxyuridine [extracellular space]

43. ethanol reversible transport via proton symport
   Ethanol [extracellular space] + H+ [extracellular space] <-> Ethanol [cytosol] + H+ [cytosol]

44. iron (II) transport via ABC system
   ATP [cytosol] + Fe2+ [extracellular space] + H2O [cytosol] -> ADP [cytosol] + Fe2+ [cytosol] + H+ [cytosol] + phosphate [cytosol]
   Genes: RSSL_RS03110 or WP_002890391.1

45. iron (III) transport via ABC system, EC 3.6.3.30
   ATP [cytosol] + Fe3+ [extracellular space] + H2O [cytosol] -> ADP [cytosol] + Fe3+ [cytosol] + H+ [cytosol] + phosphate [cytosol]

46. iron III transport
   Fe3+ [extracellular space] -> Fe3+ [cytosol]
   Genes: RSSL_RS05210 and RSSL_RS05205

47. Folate Transport by ABCa11
   ATP [cytosol] + Folate [cytosol] + H2O [cytosol] -> ADP [cytosol] + Folate [extracellular space] + H+ [cytosol] + phosphate [cytosol]
   Genes: 1200793.3.1970_26.peg or 1200793.3.1971_27.peg or 1200793.3.1972_27.peg

48. formate transport via diffusion
   Formate [extracellular space] <-> Formate [cytosol]

49. D-fructose transport via PEP:Pyr PTS
   D-Fructose [extracellular space] + Phosphoenolpyruvate [cytosol] -> D-Fructose 1-phosphate [cytosol] + Pyruvate [cytosol]
   Genes: RSSL_RS04120 and RSSL_RS02070 and unknown gene and RSSL_RS02070 and RSSL_RS02070

50. Galactitol transport via PEP:Pyr PTS
   galactitol [extracellular space] + Phosphoenolpyruvate [cytosol] -> Galactitol 1-phosphate [cytosol] + Pyruvate [cytosol]
   Genes: unknown genes and RSSL_RS04120

51. D-glucosamine transport via PEP:Pyr PTS
   D-Glucosamine [extracellular space] + Phosphoenolpyruvate [cytosol] -> D-Glucosamine 6-phosphate [cytosol] + Pyruvate [cytosol]
   Genes: unknown gene and RSSL_RS04120

52. Glycoaldehydye reversible transport
   glycolaldehyde [extracellular space] <-> glycolaldehyde [cytosol]

53. D-glucose transport via ABC system, EC 3.6.3.17
   ATP [cytosol] + D-glucose [extracellular space] + H2O [cytosol] -> ADP [cytosol] + D-glucose [cytosol] + H+ [cytosol] + phosphate [cytosol]
   Genes: RSSL_RS05230

54. D-glucose transport via PEP:Pyr PTS
   D-glucose [extracellular space] + Phosphoenolpyruvate [cytosol] -> D-Glucose 6-phosphate [cytosol] + Pyruvate [cytosol]
   Genes: (RSSL_RS04120 and unknown genes or (RSSL_RS01100 and RSSL_RS01100)

55. L-glutamate transport via proton symport, reversible
   L-glutamate [extracellular space] + H+ [extracellular space] <-> L-glutamate [cytosol] + H+ [cytosol]

56. Glycyl-L-asparagine transport via ABC system
   ATP [cytosol] + Glycyl-L-asparagine [extracellular space] + H2O [cytosol] -> ADP [cytosol] + Glycyl-L-asparagine [cytosol] + H+ [cytosol] + phosphate [cytosol]
   Genes: RSSL_RS07355 or RSSL_RS07365 or RSSL_RS07360 or (RSSL_RS07375 or RSSL_RS07380 or RSSL_RS09355)

57. Glycyl-L-aspartate transport via ABC system
   ATP [cytosol] + Glycyl-L-aspartate [extracellular space] + H2O [cytosol] -> ADP [cytosol] + Glycyl-L-aspartate [cytosol] + H+ [cytosol] + phosphate [cytosol]
   Genes: RSSL_RS07355 or RSSL_RS07365 or RSSL_RS07360 or (RSSL_RS09355 or RSSL_RS07380 or RSSL_RS07375)

58. Glycine betaine transport via ABC system
   ATP [cytosol] + glycine betaine [extracellular space] + H2O [cytosol] -> ADP [cytosol] + glycine betaine [cytosol] + H+ [cytosol] + phosphate [cytosol]
   Genes: RSSL_RS05665 or RSSL_RS05660

59. Glycine betaine transport via proton symport, reversible
   glycine betaine [extracellular space] + H+ [extracellular space] <-> glycine betaine [cytosol] + H+ [cytosol]
   Genes: RSSL_RS02710 or RSSL_RS06340

60. Gly-Cys ABC transporter
   ATP [cytosol] + Gly-Cys [extracellular space] + H2O [cytosol] -> ADP [cytosol] + Gly-Cys [cytosol] + H+ [cytosol] + phosphate [cytosol]
   Genes: RSSL_RS07355 or RSSL_RS07365 or RSSL_RS07360 or (RSSL_RS07380 or RSSL_RS09355 or RSSL_RS07375)

61. Glycyl-L-glutamine transport via ABC system
   ATP [cytosol] + Glycyl-L-glutamine [extracellular space] + H2O [cytosol] -> ADP [cytosol] + Glycyl-L-glutamine [cytosol] + H+ [cytosol] + phosphate [cytosol]
   Genes: RSSL_RS07355 or RSSL_RS07365 or RSSL_RS07360 or (RSSL_RS07375 or RSSL_RS09355 or RSSL_RS07380)

62. Glycyl-L-glutamate transport via ABC system
   ATP [cytosol] + Glycyl-L-glutamate [extracellular space] + H2O [cytosol] -> ADP [cytosol] + Glycyl-L-glutamate [cytosol] + H+ [cytosol] + phosphate [cytosol]
   Genes: RSSL_RS07355 or RSSL_RS07365 or RSSL_RS07360 or (RSSL_RS07380 or RSSL_RS09355 or RSSL_RS07375)

63. Transport of Glycylleucine by the Apical Pept1 Amino Acid Transporters
   Glycylleucine [extracellular space] + H+ [extracellular space] -> Glycylleucine [cytosol] + H+ [cytosol]
   Genes: RSSL_RS07355 or RSSL_RS07365 or RSSL_RS07360 or (RSSL_RS07375 or RSSL_RS09355 or RSSL_RS07380)

64. Glycyl-L-methionine transport via ABC system
   ATP [cytosol] + Glycyl-L-methionine [extracellular space] + H2O [cytosol] -> ADP [cytosol] + Glycyl-L-methionine [cytosol] + H+ [cytosol] + phosphate [cytosol]
   Genes: RSSL_RS07355 or RSSL_RS07365 or RSSL_RS07360 or (RSSL_RS07375 or RSSL_RS09355 or RSSL_RS07380)

65. Glycyl-L-phenylalanine transport via ABC system
   ATP [cytosol] + Glycylphenylalanine [extracellular space] + H2O [cytosol] -> ADP [cytosol] + Glycylphenylalanine [cytosol] + H+ [cytosol] + phosphate [cytosol]
   Genes: RSSL_RS07355 or RSSL_RS07365 or RSSL_RS07360 or (RSSL_RS07380 or RSSL_RS09355 or RSSL_RS07375)

66. Glycyl-L-proline transport via ABC system
   ATP [cytosol] + Glycylproline [extracellular space] + H2O [cytosol] -> ADP [cytosol] + Glycylproline [cytosol] + H+ [cytosol] + phosphate [cytosol]
   Genes: RSSL_RS07355 or RSSL_RS07365 or RSSL_RS07360 or (RSSL_RS07375 or RSSL_RS07380 or RSSL_RS09355)

67. Glycyl-L-tyrosine transport via ABC system
   ATP [cytosol] + Glycyl-L-tyrosine [extracellular space] + H2O [cytosol] -> ADP [cytosol] + Glycyl-L-tyrosine [cytosol] + H+ [cytosol] + phosphate [cytosol]
   Genes: RSSL_RS07355 or RSSL_RS07365 or RSSL_RS07360 or (RSSL_RS07375 or RSSL_RS07380 or RSSL_RS09355)

68. Glycine Reversible Transport via Proton Symport
   Glycine [extracellular space] + H+ [extracellular space] <-> Glycine [cytosol] + H+ [cytosol]

69. guanine transport in via proton symport
   Guanine [extracellular space] + H+ [extracellular space] -> Guanine [cytosol] + H+ [cytosol]

70. H2O Transport via Diffusion
   H2O [extracellular space] <-> H2O [cytosol]

71. Heme transport via ABC system, EC 3.6.3.41
   ATP [cytosol] + H2O [cytosol] + Protoheme [extracellular space] -> ADP [cytosol] + H+ [cytosol] + Protoheme [cytosol] + phosphate [cytosol]

72. Mercury (Hg+2) ABC transporter
   ATP [cytosol] + H2O [cytosol] + Hg2+ [cytosol] -> ADP [cytosol] + H+ [cytosol] + Hg2+ [extracellular space] + phosphate [cytosol]
   Genes: RSSL_RS03510 or RSSL_RS05565

73. Transport of L-Histidine by Y+ Transporter
   L-histidine [cytosol] <-> L-histidine [extracellular space]
   Genes: 1200793.3.466_16.peg

74. L-isoleucine transport via ABC system
   ATP [cytosol] + H2O [cytosol] + L-isoleucine [extracellular space] -> ADP [cytosol] + H+ [cytosol] + L-isoleucine [cytosol] + phosphate [cytosol]
   Genes: 1200793.3.320_22.peg or 1200793.3.321_23.peg or 1200793.3.322_26.peg or 1200793.3.323_25.peg or 1200793.3.324.peg

75. L-isoleucine reversible transport via proton symport
   H+ [extracellular space] + L-isoleucine [extracellular space] <-> H+ [cytosol] + L-isoleucine [cytosol]
   Genes: RSSL_RS06545

76. Transport of L-Isoleucine  via Sodium Symport
   L-isoleucine [extracellular space] + Sodium [extracellular space] -> L-isoleucine [cytosol] + Sodium [cytosol]
   Genes: 1200793.3.1260_27.peg

77. Lactose transport via PEP:Pyr PTS, EC 2.8.3.1
   Lactose [extracellular space] + Phosphoenolpyruvate [cytosol] -> Lactose 6-phosphate [cytosol] + Pyruvate [cytosol]
   Genes: RSSL_RS00625 or RSSL_RS00620 or RSSL_RS00625

78. L-leucine transport via ABC system
   ATP [cytosol] + H2O [cytosol] + L-leucine [extracellular space] -> ADP [cytosol] + H+ [cytosol] + L-leucine [cytosol] + phosphate [cytosol]
   Genes: 1200793.3.320_22.peg or 1200793.3.321_23.peg or 1200793.3.322_26.peg or 1200793.3.323_25.peg or 1200793.3.324.peg

79. L-leucine reversible transport via proton symport
   H+ [extracellular space] + L-leucine [extracellular space] <-> H+ [cytosol] + L-leucine [cytosol]
   Genes: RSSL_RS06545

80. Transport of L-Leucine via Sodium Symport
   L-leucine [extracellular space] + Sodium [extracellular space] -> L-leucine [cytosol] + Sodium [cytosol]
   Genes: 1200793.3.1260_27.peg

81. L-lysine reversible transport via proton symport
   H+ [extracellular space] + L-lysine [extracellular space] <-> H+ [cytosol] + L-lysine [cytosol]

82. L-Lactate Reversible Transport via Proton Symport
   H+ [extracellular space] + L-lactate [extracellular space] <-> H+ [cytosol] + L-lactate [cytosol]

83. maltohexaose transport via ABC system
   ATP [cytosol] + H2O [cytosol] + Maltohexaose [extracellular space] -> ADP [cytosol] + H+ [cytosol] + Maltohexaose [cytosol] + phosphate [cytosol]
   Genes: RSSL_RS05240 or RSSL_RS05235 or RSSL_RS05245

84. Maltotriose transport via ABC system, EC 3.6.3
   ATP [cytosol] + H2O [cytosol] + maltotriose [extracellular space] -> ADP [cytosol] + H+ [cytosol] + maltotriose [cytosol] + phosphate [cytosol]
   Genes: RSSL_RS05235 and RSSL_RS05245 and RSSL_RS05240 and unknown gene

85. maltose transport via ABC system, EC 3.6.3.19
   ATP [cytosol] + H2O [cytosol] + Maltose [extracellular space] -> ADP [cytosol] + H+ [cytosol] + Maltose [cytosol] + phosphate [cytosol]
   Genes: RSSL_RS05230 or (RSSL_RS05240 and RSSL_RS05245 and RSSL_RS05235)

86. maltose transport via PEP:Pyr PTS
   Maltose [extracellular space] + Phosphoenolpyruvate [cytosol] -> Maltose 6-phosphate [cytosol] + Pyruvate [cytosol]
   Genes: unknown gene and RSSL_RS04120 and RSSL_RS01100 and RSSL_RS01100

87. mannose transport via ABC transporter
   ATP [cytosol] + H2O [cytosol] + D-Mannose [extracellular space] -> ADP [cytosol] + H+ [cytosol] + D-Mannose [cytosol] + phosphate [cytosol]

88. D-mannose transport via PEP:Pyr PTS
   D-Mannose [extracellular space] + Phosphoenolpyruvate [cytosol] -> D-Mannose 6-phosphate [cytosol] + Pyruvate [cytosol]
   Genes: (RSSL_RS01690 or RSSL_RS01670) or (unknown gene and (RSSL_RS01700 or RSSL_RS01680) and RSSL_RS04120 and (RSSL_RS01675 or RSSL_RS01695) and (RSSL_RS01680 or RSSL_RS01700))

89. L-methionyl-L-alanine transport via ABC system
   ATP [cytosol] + H2O [cytosol] + L-methionyl-L-alanine [extracellular space] -> ADP [cytosol] + H+ [cytosol] + L-methionyl-L-alanine [cytosol] + phosphate [cytosol]
   Genes: RSSL_RS07355 or RSSL_RS07365 or RSSL_RS07360 or (RSSL_RS07375 or RSSL_RS09355 or RSSL_RS07380)

90. D-methionine transport via ABC system
   ATP [cytosol] + H2O [cytosol] + D-Methionine [extracellular space] -> ADP [cytosol] + H+ [cytosol] + D-Methionine [cytosol] + phosphate [cytosol]
   Genes: RSSL_RS01570 and RSSL_RS01555 and unknown gene

91. L-methionine S-oxide transport via ABC system
   ATP [cytosol] + H2O [cytosol] + L-Methionine Sulfoxide [extracellular space] -> ADP [cytosol] + H+ [cytosol] + L-Methionine Sulfoxide [cytosol] + phosphate [cytosol]
   Genes: RSSL_RS01570 and RSSL_RS01555 and unknown gene

92. L-methionine R-oxide transport via ABC system
   ATP [cytosol] + H2O [cytosol] + L-methionine-R-sulfoxide [extracellular space] -> ADP [cytosol] + H+ [cytosol] + L-methionine-R-sulfoxide [cytosol] + phosphate [cytosol]
   Genes: RSSL_RS01555 and unknown gene and RSSL_RS01570

93. L-methionine transport via ABC system
   ATP [cytosol] + H2O [cytosol] + L-methionine [extracellular space] -> ADP [cytosol] + H+ [cytosol] + L-methionine [cytosol] + phosphate [cytosol]
   Genes: 1200793.3.187_23.peg or 1200793.3.2198_23.peg or 1200793.3.266_25.peg or 1200793.3.268_23.peg or 1200793.3.269_24.peg or 1200793.3.273_26.peg or 1200793.3.274_27.peg or 1200793.3.275_28.peg

94. Menaquinone secretion (menaquinone 7)
   Menaquinone 7 [extracellular space] -> Menaquinone 7 [cytosol]

95. mannitol transport via PEP:Pyr PTS
   D-Mannitol [extracellular space] + Phosphoenolpyruvate [cytosol] -> D-Mannitol 1-phosphate [cytosol] + Pyruvate [cytosol]
   Genes: unknown gene and RSSL_RS04120 and unknown genes

96. manganese transport via ABC system, EC 3.6.3.35
   ATP [cytosol] + H2O [cytosol] + Mn2+ [extracellular space] -> ADP [cytosol] + H+ [cytosol] + Mn2+ [cytosol] + phosphate [cytosol]
   Genes: unknown gene and RSSL_RS03950 and RSSL_RS03955 and RSSL_RS03960

97. manganese transport in via proton symport
   H+ [extracellular space] + Mn2+ [extracellular space] -> H+ [cytosol] + Mn2+ [cytosol]
   Genes: RSSL_RS03780

98. Nicotinic acid transport in via ABC transporter
   ATP [cytosol] + H2O [cytosol] + Nicotinate [extracellular space] -> ADP [cytosol] + H+ [cytosol] + Nicotinate [cytosol] + phosphate [cytosol]
   Genes: 1200793.3.1112.peg

99. Sodium Proton Antiporter (H:Na Is 1:1)
   H+ [extracellular space] + Sodium [cytosol] <-> H+ [cytosol] + Sodium [extracellular space]
   Genes: RSSL_RS08465 or (unknown gene and RSSL_RS08465)

100. Nicotinamide transport by proton symport reversible
   H+ [cytosol] + Nicotinamide [cytosol] <-> H+ [extracellular space] + Nicotinamide [extracellular space]

101. Transport of Ammonium ion, EC 3.2.1.18
   Ammonium [extracellular space] <-> Ammonium [cytosol]

102. NMN permease
   NMN [extracellular space] -> NMN [cytosol]
   Genes: 1200793.3.1076_8.peg

103. O2 transport in via diffusion
   O2 [extracellular space] -> O2 [cytosol]

104. Lead (Pb+2) ABC transporter
   ATP [cytosol] + H2O [cytosol] + Lead [cytosol] -> ADP [cytosol] + H+ [cytosol] + Lead [extracellular space] + phosphate [cytosol]
   Genes: RSSL_RS05565 or RSSL_RS03510

105. phosphate transport via ABC system, EC 3.6.3.27
   ATP [cytosol] + H2O [cytosol] + phosphate [extracellular space] -> ADP [cytosol] + H+ [cytosol] + 2 phosphate [cytosol]
   Genes: RSSL_RS05305 and (RSSL_RS05300 or RSSL_RS05295) and RSSL_RS05315 and RSSL_RS05310

106. PIt7ir
   3 Sodium [extracellular space] + phosphate [extracellular space] -> 3 Sodium [cytosol] + phosphate [cytosol]
   Genes: RSSL_RS02560 or WP_002890237.1

107. Pantothenate transport via ECF transporter
   ATP [cytosol] + H2O [cytosol] + (R)-Pantothenate [extracellular space] -> ADP [cytosol] + H+ [cytosol] + phosphate [cytosol] + (R)-Pantothenate [cytosol]
   Genes: 1200793.3.1166.peg

108. L-proline transport via ABC system
   ATP [cytosol] + H2O [cytosol] + L-proline [extracellular space] -> ADP [cytosol] + H+ [cytosol] + phosphate [cytosol] + L-proline [cytosol]
   Genes: RSSL_RS05665 or RSSL_RS05660

109. Putrescine-ABC transport, EC 3.6.3.31
   ATP [cytosol] + H2O [cytosol] + Putrescine [extracellular space] -> ADP [cytosol] + H+ [cytosol] + phosphate [cytosol] + Putrescine [cytosol]
   Genes: unknown gene and RSSL_RS07730 and unknown genes and RSSL_RS07720 and RSSL_RS07725 and RSSL_RS07735

110. Pyridoxamine transport via ECF transporter
   ATP [cytosol] + H2O [cytosol] + Pyridoxamine [extracellular space] -> ADP [cytosol] + H+ [cytosol] + phosphate [cytosol] + Pyridoxamine [cytosol]

111. Pyridoxine transport via ECF transporter
   ATP [cytosol] + H2O [cytosol] + Pyridoxine [extracellular space] -> ADP [cytosol] + H+ [cytosol] + phosphate [cytosol] + Pyridoxine [cytosol]
   Genes: 1200793.3.1200_17.peg or 1200793.3.1202_18.peg or 1200793.3.128_18.peg

112. riboflavin transport in via proton symport reversible
   H+ [extracellular space] + Riboflavin [extracellular space] <-> H+ [cytosol] + Riboflavin [cytosol]
   Genes: RSSL_RS01460

113. Riboflavin Transport (ATP Dependent)
   ATP [cytosol] + H2O [cytosol] + Riboflavin [extracellular space] -> ADP [cytosol] + H+ [cytosol] + phosphate [cytosol] + Riboflavin [cytosol]
   Genes: 1200793.3.247.peg

114. salicin transport via PEP:Pyr PTS
   Phosphoenolpyruvate [cytosol] + Salicin [extracellular space] -> Pyruvate [cytosol] + Salicin 6-phosphate [cytosol]
   Genes: (RSSL_RS09985 or RSSL_RS09980) and (RSSL_RS09985 or RSSL_RS09980) and RSSL_RS04120 and (RSSL_RS09985 or RSSL_RS09980) and unknown gene

115. D sorbitol transport via PEPPyr PTS
   Phosphoenolpyruvate [cytosol] + D-glucitol [extracellular space] -> Pyruvate [cytosol] + D-Sorbitol 6-phosphate [cytosol]
   Genes: RSSL_RS04120 and unknown genes

116. L-serine reversible transport via proton symport
   H+ [extracellular space] + L-serine [extracellular space] <-> H+ [cytosol] + L-serine [cytosol]

117. sulfate transport in via proton symport
   H+ [extracellular space] + sulfate [extracellular space] <-> H+ [cytosol] + sulfate [cytosol]
   Genes: RSSL_RS03700

118. spermidine transport via ABC system, EC 3.6.3.31
   ATP [cytosol] + H2O [cytosol] + Spermidine [extracellular space] -> ADP [cytosol] + H+ [cytosol] + phosphate [cytosol] + Spermidine [cytosol]
   Genes: RSSL_RS07725 and RSSL_RS07735 and RSSL_RS07730 and unknown genes and RSSL_RS07720 and unknown gene

119. Succinate transport via diffusion
   Succinate [cytosol] <-> Succinate [extracellular space]

120. sucrose transport via PEP:Pyr PTS, EC 2.7.1.69
   Phosphoenolpyruvate [cytosol] + Sucrose [extracellular space] -> Pyruvate [cytosol] + Sucrose 6-phosphate [cytosol]
   Genes: unknown gene and RSSL_RS08905 and RSSL_RS04120 and RSSL_RS08905

121. thiamine transport via ABC system
   ATP [cytosol] + H2O [cytosol] + Thiamin [extracellular space] -> ADP [cytosol] + H+ [cytosol] + phosphate [cytosol] + Thiamin [cytosol]
   Genes: 1200793.3.1541.peg

122. L-threonine reversible transport via proton symport
   H+ [extracellular space] + L-threonine [extracellular space] <-> H+ [cytosol] + L-threonine [cytosol]

123. trehalose transport via PEP:Pyr PTS, EC 2.7.1.69
   Phosphoenolpyruvate [cytosol] + Trehalose [extracellular space] -> Pyruvate [cytosol] + alpha,alpha-Trehalose 6-phosphate [cytosol]
   Genes: unknown gene and RSSL_RS09670 and RSSL_RS04120 and RSSL_RS09670

124. uracil transport in via proton symport
   H+ [extracellular space] + uracil [extracellular space] -> H+ [cytosol] + uracil [cytosol]
   Genes: RSSL_RS02660

125. Urea Transport via Facilitate Diffusion
   Urea [extracellular space] <-> Urea [cytosol]
   Genes: RSSL_RS01495

126. L-valine transport via ABC system
   ATP [cytosol] + H2O [cytosol] + L-valine [extracellular space] -> ADP [cytosol] + H+ [cytosol] + phosphate [cytosol] + L-valine [cytosol]
   Genes: 1200793.3.320_22.peg or 1200793.3.321_23.peg or 1200793.3.322_26.peg or 1200793.3.323_25.peg or 1200793.3.324.peg

127. L-valine reversible transport via proton symport
   H+ [extracellular space] + L-valine [extracellular space] <-> H+ [cytosol] + L-valine [cytosol]
   Genes: RSSL_RS06545

128. L-Valine Transport in via Sodium Symport
   Sodium [extracellular space] + L-valine [extracellular space] -> Sodium [cytosol] + L-valine [cytosol]
   Genes: 1200793.3.1260_27.peg

129. xanthine transport in via proton symport
   H+ [extracellular space] + Xanthine [extracellular space] -> H+ [cytosol] + Xanthine [cytosol]
   Genes: WP_002891246.1 or RSSL_RS06525

130. Major Facilitator(MFS) TCDB:2.A.1.14.6
   Chloride [extracellular space] <-> Chloride [cytosol]
   Genes: RSSL_RS04635 or RSSL_RS04975

131. 7-Aminoclonazepam transport, reversible, hypothetical reaction
   7-Aminoclonazepam [extracellular space] <-> 7-Aminoclonazepam [cytosol]

132. 7-Amino Nitrozepam transport, reversible, hypothetical reaction
   7-Amino Nitrozepam [extracellular space] <-> 7-Amino Nitrozepam [cytosol]

133. Chloramphenicol transport, reversible, hypothetical reaction
   Chloramphenicol [extracellular space] <-> Chloramphenicol [cytosol]

134. Clonazepam transport, reversible, hypothetical reaction
   Clonazepam [extracellular space] <-> Clonazepam [cytosol]

135. Nitrosochloramphenicol transport, reversible, hypothetical reaction
   Nitrosochloramphenicol [extracellular space] <-> Nitrosochloramphenicol [cytosol]

136. Nitrazepam transport, reversible, hypothetical reaction
   Nitrazepam, Benzalin, Neozepam [extracellular space] <-> Nitrazepam, Benzalin, Neozepam [cytosol]

137. Copper transport via ABC system, EC 3.6.3.4
   ATP [cytosol] + Cu2+ [extracellular space] + H2O [cytosol] -> ADP [cytosol] + Cu2+ [cytosol] + H+ [cytosol] + phosphate [cytosol]
   Genes: RSSL_RS05565 or WP_002889637.1 or RSSL_RS03510 or RSSL_RS08070

138. Copper export via ATPase, EC 3.6.3, 3.6.3.4
   ATP [cytosol] + Cu2+ [cytosol] + H2O [cytosol] -> ADP [cytosol] + Cu2+ [extracellular space] + H+ [cytosol] + phosphate [cytosol]
   Genes: WP_002889637.1 or RSSL_RS05565 or RSSL_RS03510 or RSSL_RS08070

139. magnesium transport via ABC system, EC 3.6.3.2
   ATP [cytosol] + H2O [cytosol] + magnesium [extracellular space] -> ADP [cytosol] + H+ [cytosol] + magnesium [cytosol] + phosphate [cytosol]

140. magnesium transport in/out via permease (no H+)
   magnesium [cytosol] <-> magnesium [extracellular space]
   Genes: (WP_004183470.1 or WP_002891572.1) or (RSSL_RS08970 or RSSL_RS07970)

Subsystem: Transport, extracellular